A KEGG organism pathway
Organism: Polynucleobacter sp. KF022 (Prokaryotes > Bacteria > Betaproteobacteria > Polynucleobacter)
Genes are placed on KEGG's reference pathway by orthology. The organism may not use every step.
Only part of this genome's gene assignments is listed here.

[Reaction sequence 1]
1. D-Fructose 6-phosphate => D-Glucosamine 6-phosphate. L-Glutamine + D-Fructose 6-phosphate <=> L-Glutamate + D-Glucosamine 6-phosphate (R00768, EC 2.6.1.16). Catalysed by glutamine---fructose-6-phosphate transaminase (isomerizing): glmS (PKF022_17900).
2. D-Glucosamine 6-phosphate <=> alpha-D-Glucosamine 1-phosphate. alpha-D-Glucosamine 1-phosphate <=> D-Glucosamine 6-phosphate (R02060, EC 5.4.2.10). Catalysed by phosphoglucosamine mutase: glmM (PKF022_10000).
3. alpha-D-Glucosamine 1-phosphate => N-Acetyl-alpha-D-glucosamine 1-phosphate. Acetyl-CoA + alpha-D-Glucosamine 1-phosphate <=> CoA + N-Acetyl-alpha-D-glucosamine 1-phosphate (R05332, EC 2.3.1.157). Catalysed by bifunctional UDP-N-acetylglucosamine pyrophosphorylase / glucosamine-1-phosphate N-acetyltransferase: glmU (PKF022_17910).
4. N-Acetyl-alpha-D-glucosamine 1-phosphate => UDP-N-acetyl-alpha-D-glucosamine. UTP + N-Acetyl-alpha-D-glucosamine 1-phosphate <=> Diphosphate + UDP-N-acetyl-alpha-D-glucosamine (R00416, EC 2.7.7.23). Catalysed by bifunctional UDP-N-acetylglucosamine pyrophosphorylase / glucosamine-1-phosphate N-acetyltransferase: glmU.
5. UDP-N-acetyl-alpha-D-glucosamine => UDP-N-acetyl-3-(1-carboxyvinyl)-D-glucosamine. Phosphoenolpyruvate + UDP-N-acetyl-alpha-D-glucosamine <=> UDP-N-acetyl-3-(1-carboxyvinyl)-D-glucosamine + Orthophosphate (R00660, EC 2.5.1.7). Catalysed by UDP-N-acetylglucosamine 1-carboxyvinyltransferase: murA (PKF022_01010).
6. UDP-N-acetyl-3-(1-carboxyvinyl)-D-glucosamine => UDP-N-acetylmuramate. UDP-N-acetylmuramate + NAD+ <=> UDP-N-acetyl-3-(1-carboxyvinyl)-D-glucosamine + NADH + H+ (R03191, EC 1.3.1.98). Catalysed by UDP-N-acetylmuramate dehydrogenase: murB (PKF022_03010). Alternatively: UDP-N-acetylmuramate + NADP+ <=> UDP-N-acetyl-3-(1-carboxyvinyl)-D-glucosamine + NADPH + H+ (R03192, EC 1.3.1.98). Catalysed by UDP-N-acetylmuramate dehydrogenase: murB.

[Reaction sequence 2]
1. D-Fructose 6-phosphate <=> D-Mannose 6-phosphate. D-Mannose 6-phosphate <=> D-Fructose 6-phosphate (R00772, EC 5.3.1.8). Catalysed by mannose-1-phosphate guanylyltransferase / mannose-6-phosphate isomerase: xanB (PKF022_03110).
2. D-Mannose 6-phosphate <=> D-Mannose 1-phosphate (R01818, EC 5.4.2.8). Catalysed by phosphomannomutase / phosphoglucomutase: pgm (PKF022_10780).
3. D-Mannose 1-phosphate <=> GDP-mannose. GTP + D-Mannose 1-phosphate <=> Diphosphate + GDP-mannose (R00885, EC 2.7.7.13). Catalysed by mannose-1-phosphate guanylyltransferase / mannose-6-phosphate isomerase: xanB.

[Reaction sequence 3 (genes listed for only part of it)]
1. 1,6-Anhydro-N-acetyl-beta-muramate => N-Acetylmuramic acid 6-phosphate. ATP + 1,6-Anhydro-N-acetyl-beta-muramate + H2O <=> ADP + N-Acetylmuramic acid 6-phosphate (R12755, EC 2.7.1.170). Catalysed by anhydro-N-acetylmuramic acid kinase: anmK (PKF022_16820).
2. N-Acetylmuramic acid 6-phosphate => N-Acetylmuramate. N-Acetylmuramic acid 6-phosphate + H2O <=> N-Acetylmuramate + Orthophosphate (R11785, EC 3.1.3.105). Catalysed by N-acetyl-D-muramate 6-phosphate phosphatase: gph-1 (PKF022_13780).
3. N-Acetylmuramate => N-Acetylmuramic acid alpha-1-phosphate. Reaction R11024.
4. N-Acetylmuramic acid alpha-1-phosphate => UDP-N-acetylmuramate. Reaction R11025.

[Reaction sequence 4 (genes listed for only part of it)]
1. alpha-D-Glucose => alpha-D-Glucose 6-phosphate. Reaction R01786 or R02189.
2. alpha-D-Glucose 6-phosphate <=> D-Glucose 1-phosphate. D-Glucose 1-phosphate <=> alpha-D-Glucose 6-phosphate (R00959, EC 5.4.2.2). Catalysed by phosphomannomutase / phosphoglucomutase: pgm.
3. D-Glucose 1-phosphate <=> UDP-glucose. UTP + D-Glucose 1-phosphate <=> Diphosphate + UDP-glucose (R00289, EC 2.7.7.9). Catalysed by UTP--glucose-1-phosphate uridylyltransferase: galU-1 (PKF022_15300).

[Further reactions]
  UDP-glucuronate => UDP-D-xylose. UDP-glucuronate <=> UDP-D-xylose + CO2 (R01384, EC 4.1.1.35). Catalysed by UDP-glucuronate decarboxylase: PKF022_02690.
  Chitobiose => N-Acetyl-D-glucosamine. Chitobiose + H2O <=> 2 N-Acetyl-D-glucosamine (R00022, EC 3.2.1.52). Catalysed by beta-N-acetylhexosaminidase: nagZ (PKF022_04450).
  alpha-D-Glucose 6-phosphate <=> beta-D-Fructose 6-phosphate (R02740, EC 5.3.1.9). Catalysed by glucose-6-phosphate isomerase: pgi1 (PKF022_10770).
  alpha-D-Glucose 6-phosphate <=> D-Fructose 6-phosphate (R13199, EC 5.3.1.9). Catalysed by glucose-6-phosphate isomerase: pgi1.
  D-Glucose 1-phosphate => dTDP-glucose. dTTP + D-Glucose 1-phosphate <=> Diphosphate + dTDP-glucose (R02328, EC 2.7.7.24). Catalysed by glucose-1-phosphate thymidylyltransferase: rmlA (PKF022_02630).

Name of this pathway: Amino sugar and nucleotide sugar metabolism - Polynucleobacter sp. KF022
KEGG pathway polk00520
Class: Metabolism > Glycan biosynthesis and metabolism

[Modules complete in this genome]
  UDP-GlcNAc biosynthesis, prokaryotes, Fru-6P => UDP-GlcNAc (M00909)
  UDP-MurNAc biosynthesis, Fru-6P => UDP-MurNAc (M00995)
  UDP-MurNAc biosynthesis, anhMurNAc => UDP-MurNAc (M00996)
  GDP-Man biosynthesis, Fru-6P => GDP-Man (M01000)
